# Cardiolipin Biosynthesis CL(i-14:0/i-19:0/21:0/i-22:0) (SMP0474757)

Organism: Homo sapiens
Category: Metabolite Pathway / Metabolic

## Description
Cardiolipin (CL) is an important component of the inner mitochondrial membrane where it constitutes about 20% of the total lipid composition. It is essential for the optimal function of numerous enzymes that are involved in mitochondrial energy metabolism (Wikipedia). Cardiolipin biosynthesis occurs mainly in the mitochondria, but there also exists an alternative synthesis route for CDP-diacylglycerol that takes place in the endoplasmic reticulum. This second route may supplement this pathway. All membrane-localized enzymes are coloured dark green in the image. First, dihydroxyacetone phosphate (or glycerone phosphate) from glycolysis is used by the cytosolic enzyme glycerol-3-phosphate dehydrogenase [NAD(+)] to synthesize sn-glycerol 3-phosphate. Second, the mitochondrial outer membrane enzyme glycerol-3-phosphate acyltransferase esterifies an acyl-group to the sn-1 position of sn-glycerol 3-phosphate to form 1-acyl-sn-glycerol 3-phosphate (lysophosphatidic acid or LPA). Third, the enzyme 1-acyl-sn-glycerol-3-phosphate acyltransferase converts LPA into phosphatidic acid (PA or 1,2-diacyl-sn-glycerol 3-phosphate) by esterifying an acyl-group to the sn-2 position of the glycerol backbone. PA is then transferred to the inner mitochondrial membrane to continue cardiolipin synthesis. Fourth, magnesium-dependent phosphatidate cytidylyltransferase catalyzes the conversion of PA into CDP-diacylglycerol. Fifth, CDP-diacylglycerol--glycerol-3-phosphate 3-phosphatidyltransferase synthesizes phosphatidylglycerophosphate (PGP). Sixth, phosphatidylglycerophosphatase and protein-tyrosine phosphatase dephosphorylates PGP to form phosphatidylglycerol (PG). Last, cardiolipin synthase catalyzes the synthesis of cardiolipin by transferring a phosphatidyl group from a second CDP-diacylglycerol to PG. It requires a divalent metal cation cofactor.

## References
PMID 16678169, PMID 21173190, PMID 22409430, PMID 16460752, PMID 24549054, PMID 7772607, PMID 14702039, PMID 17974005